blankName (saracardoso/Metabolic_Models): Transport reactions (part 20 of 20)
Organism: Homo sapiens
4034 reactions and 586 genes.

- Sm (D18:1/14:0), Sphingomyelin [cytosol] -> Sm (D18:1/14:0), Sphingomyelin [extracellular]. Transport of Sphingomyelin (D18:1/14:0), no gene assigned. Closed in the default model.
- Sm (D18:1/14:0), Sphingomyelin [extracellular] -> Sm (D18:1/14:0), Sphingomyelin [cytosol]. Transport of Sphingomyelin (D18:1/14:0), Vescicular Transport (EC 3.6.3.1), no gene assigned. PMID 11581500, 10856719.
- ATP [cytosol] + H2O [cytosol] + Sm (D18:1/14:0), Sphingomyelin [cytosol] -> ADP [cytosol] + H+ [cytosol] + Pi [cytosol] + Sm (D18:1/14:0), Sphingomyelin [extracellular]. Transport of Sphingomyelin (D18:1/14:0), Active Transport (EC 3.6.3.44), encoded by ABCB1 or ABCC1.
- Sm (D18:1/15:0), Sphingomyelin [cytosol] -> Sm (D18:1/15:0), Sphingomyelin [extracellular]. Transport of Sphingomyelin (D18:1/15:0), no gene assigned. Closed in the default model.
- Sm (D18:1/15:0), Sphingomyelin [extracellular] -> Sm (D18:1/15:0), Sphingomyelin [cytosol]. Transport of Sphingomyelin (D18:1/15:0), Vescicular Transport (EC 3.6.3.1), no gene assigned. PMID 11581500, 10856719.
- ATP [cytosol] + H2O [cytosol] + Sm (D18:1/15:0), Sphingomyelin [cytosol] -> ADP [cytosol] + H+ [cytosol] + Pi [cytosol] + Sm (D18:1/15:0), Sphingomyelin [extracellular]. Transport of Sphingomyelin (D18:1/15:0), Active Transport (EC 3.6.3.44), encoded by ABCB1 or ABCC1.
- Sm (D18:1/16:0), Sphingomyelin [cytosol] -> Sm (D18:1/16:0), Sphingomyelin [extracellular]. Transport of Sphingomyelin (D18:1/16:0), no gene assigned. Closed in the default model.
- Sm (D18:1/16:0), Sphingomyelin [extracellular] -> Sm (D18:1/16:0), Sphingomyelin [cytosol]. Transport of Sphingomyelin (D18:1/16:0), Vescicular Transport (EC 3.6.3.1), no gene assigned. PMID 11581500, 10856719.
- ATP [cytosol] + H2O [cytosol] + Sm (D18:1/16:0), Sphingomyelin [cytosol] -> ADP [cytosol] + H+ [cytosol] + Pi [cytosol] + Sm (D18:1/16:0), Sphingomyelin [extracellular]. Transport of Sphingomyelin (D18:1/16:0), Active Transport (EC 3.6.3.44), encoded by ABCB1 or ABCC1.
- Sm (D18:1/16:1), Sphingomyelin [cytosol] -> Sm (D18:1/16:1), Sphingomyelin [extracellular]. Transport of Sphingomyelin (D18:1/16:1), no gene assigned. Closed in the default model.
- Sm (D18:1/16:1), Sphingomyelin [extracellular] -> Sm (D18:1/16:1), Sphingomyelin [cytosol]. Transport of Sphingomyelin (D18:1/16:1), Vescicular Transport (EC 3.6.3.1), no gene assigned. PMID 11581500, 10856719.
- ATP [cytosol] + H2O [cytosol] + Sm (D18:1/16:1), Sphingomyelin [cytosol] -> ADP [cytosol] + H+ [cytosol] + Pi [cytosol] + Sm (D18:1/16:1), Sphingomyelin [extracellular]. Transport of Sphingomyelin (D18:1/16:1), Active Transport (EC 3.6.3.44), encoded by ABCB1 or ABCC1.
- Sm (D18:1/17:0), Sphingomyelin [cytosol] -> Sm (D18:1/17:0), Sphingomyelin [extracellular]. Transport of Sphingomyelin (D18:1/17:0) (EC 2.3.1.13), no gene assigned. Closed in the default model.
- Sm (D18:1/17:0), Sphingomyelin [extracellular] -> Sm (D18:1/17:0), Sphingomyelin [cytosol]. Transport of Sphingomyelin (D18:1/17:0), Vescicular (EC 3.6.3.1), no gene assigned. PMID 11581500, 10856719.
- ATP [cytosol] + H2O [cytosol] + Sm (D18:1/17:0), Sphingomyelin [cytosol] -> ADP [cytosol] + H+ [cytosol] + Pi [cytosol] + Sm (D18:1/17:0), Sphingomyelin [extracellular]. Transport of Sphingomyelin (D18:1/17:0), Active (EC 3.6.3.44), encoded by ABCB1 or ABCC1.
- Sm (D18:1/18:0), Sphingomyelin [cytosol] -> Sm (D18:1/18:0), Sphingomyelin [extracellular]. Transport of Sphingomyelin (D18:1/18:0), no gene assigned. Closed in the default model.
- Sm (D18:1/18:0), Sphingomyelin [extracellular] -> Sm (D18:1/18:0), Sphingomyelin [cytosol]. Transport of Sphingomyelin (D18:1/18:0), Vescicular, no gene assigned. PMID 11581500, 10856719.
- ATP [cytosol] + H2O [cytosol] + Sm (D18:1/18:0), Sphingomyelin [cytosol] -> ADP [cytosol] + H+ [cytosol] + Pi [cytosol] + Sm (D18:1/18:0), Sphingomyelin [extracellular]. Transport of Sphingomyelin (D18:1/18:0), Active (EC 3.6.3.44), encoded by ABCB1 or ABCC1.
- Sm (D18:1/18:1), Sphingomyelin [cytosol] -> Sm (D18:1/18:1), Sphingomyelin [extracellular]. Transport of Sphingomyelin (D18:1/18:1), no gene assigned. Closed in the default model.
- Sm (D18:1/18:1), Sphingomyelin [extracellular] -> Sm (D18:1/18:1), Sphingomyelin [cytosol]. Transport of Sphingomyelin (D18:1/18:1), Vescicular, no gene assigned. PMID 11581500, 10856719.
- ATP [cytosol] + H2O [cytosol] + Sm (D18:1/18:1), Sphingomyelin [cytosol] -> ADP [cytosol] + H+ [cytosol] + Pi [cytosol] + Sm (D18:1/18:1), Sphingomyelin [extracellular]. Transport of Sphingomyelin (D18:1/18:1), Active (EC 3.6.3.44), encoded by ABCB1 or ABCC1.
- Sm (D18:1/20:0), Sphingomyelin [cytosol] -> Sm (D18:1/20:0), Sphingomyelin [extracellular]. Transport of Sphingomyelin (D18:1/20:0), no gene assigned. Closed in the default model.
- Sm (D18:1/20:0), Sphingomyelin [extracellular] -> Sm (D18:1/20:0), Sphingomyelin [cytosol]. Transport of Sphingomyelin (D18:1/20:0), Vescicular, no gene assigned. PMID 11581500, 10856719.
- ATP [cytosol] + H2O [cytosol] + Sm (D18:1/20:0), Sphingomyelin [cytosol] -> ADP [cytosol] + H+ [cytosol] + Pi [cytosol] + Sm (D18:1/20:0), Sphingomyelin [extracellular]. Transport of Sphingomyelin (D18:1/20:0), Active (EC 3.6.3.44), encoded by ABCB1 or ABCC1.
- Sm (D18:1/20:1), Sphingomyelin [cytosol] -> Sm (D18:1/20:1), Sphingomyelin [extracellular]. Transport of Sphingomyelin (D18:1/20:1), no gene assigned. Closed in the default model.
- Sm (D18:1/20:1), Sphingomyelin [extracellular] -> Sm (D18:1/20:1), Sphingomyelin [cytosol]. Transport of Sphingomyelin (D18:1/20:1), Vescicular, no gene assigned. PMID 11581500, 10856719.
- ATP [cytosol] + H2O [cytosol] + Sm (D18:1/20:1), Sphingomyelin [cytosol] -> ADP [cytosol] + H+ [cytosol] + Pi [cytosol] + Sm (D18:1/20:1), Sphingomyelin [extracellular]. Transport of Sphingomyelin (D18:1/20:1), Active (EC 3.6.3.44), encoded by ABCB1 or ABCC1.
- Sm (D18:1/21:0), Sphingomyelin [cytosol] -> Sm (D18:1/21:0), Sphingomyelin [extracellular]. Transport of Sphingomyelin (D18:1/21:0), no gene assigned. Closed in the default model.
- Sm (D18:1/21:0), Sphingomyelin [extracellular] -> Sm (D18:1/21:0), Sphingomyelin [cytosol]. Transport of Sphingomyelin (D18:1/21:0), Vescicular, no gene assigned. PMID 11581500, 10856719.
- ATP [cytosol] + H2O [cytosol] + Sm (D18:1/21:0), Sphingomyelin [cytosol] -> ADP [cytosol] + H+ [cytosol] + Pi [cytosol] + Sm (D18:1/21:0), Sphingomyelin [extracellular]. Transport of Sphingomyelin (D18:1/21:0), Active (EC 3.6.3.44), encoded by ABCB1 or ABCC1.
- Sm (D18:1/22:0), Sphingomyelin [cytosol] -> Sm (D18:1/22:0), Sphingomyelin [extracellular]. Transport of Sphingomyelin (D18:1/22:0), no gene assigned. Closed in the default model.
- Sm (D18:1/22:0), Sphingomyelin [extracellular] -> Sm (D18:1/22:0), Sphingomyelin [cytosol]. Transport of Sphingomyelin (D18:1/22:0), Vescicular Transport, no gene assigned. PMID 11581500, 10856719.
- ATP [cytosol] + H2O [cytosol] + Sm (D18:1/22:0), Sphingomyelin [cytosol] -> ADP [cytosol] + H+ [cytosol] + Pi [cytosol] + Sm (D18:1/22:0), Sphingomyelin [extracellular]. Transport of Sphingomyelin (D18:1/22:0), Active Transport (EC 3.6.3.44), encoded by ABCB1 or ABCC1.
- Sm (D18:1/22:1), Sphingomyelin [cytosol] -> Sm (D18:1/22:1), Sphingomyelin [extracellular]. Transport of Sphingomyelin (D18:1/22:1) (EC 2.3.1.13), no gene assigned. Closed in the default model.
- Sm (D18:1/22:1), Sphingomyelin [extracellular] -> Sm (D18:1/22:1), Sphingomyelin [cytosol]. Transport of Sphingomyelin (D18:1/22:1), Vescicular, no gene assigned. PMID 11581500, 10856719.
- ATP [cytosol] + H2O [cytosol] + Sm (D18:1/22:1), Sphingomyelin [cytosol] -> ADP [cytosol] + H+ [cytosol] + Pi [cytosol] + Sm (D18:1/22:1), Sphingomyelin [extracellular]. Transport of Sphingomyelin (D18:1/22:1), Active (EC 3.6.3.44), encoded by ABCB1 or ABCC1.
- Sm (D18:1/23:0), Sphingomyelin [cytosol] -> Sm (D18:1/23:0), Sphingomyelin [extracellular]. Transport of Sphingomyelin (D18:1/23:0), no gene assigned. Closed in the default model.
- Sm (D18:1/23:0), Sphingomyelin [extracellular] -> Sm (D18:1/23:0), Sphingomyelin [cytosol]. Transport of Sphingomyelin (D18:1/23:0), Vescicular, no gene assigned. PMID 11581500, 10856719.
- ATP [cytosol] + H2O [cytosol] + Sm (D18:1/23:0), Sphingomyelin [cytosol] -> ADP [cytosol] + H+ [cytosol] + Pi [cytosol] + Sm (D18:1/23:0), Sphingomyelin [extracellular]. Transport of Sphingomyelin (D18:1/23:0), Active (EC 3.6.3.44), encoded by ABCB1 or ABCC1.
- Sm (D18:0/24:0), Sphingomyelin [cytosol] -> Sm (D18:0/24:0), Sphingomyelin [extracellular]. Transport of Sphingomyelin (D18:0/24:0), no gene assigned. Closed in the default model.
- Sm (D18:0/24:0), Sphingomyelin [extracellular] -> Sm (D18:0/24:0), Sphingomyelin [cytosol]. Transport of Sphingomyelin (D18:0/24:0), Vescicular Transport, no gene assigned. PMID 11581500, 10856719.
- ATP [cytosol] + H2O [cytosol] + Sm (D18:0/24:0), Sphingomyelin [cytosol] -> ADP [cytosol] + H+ [cytosol] + Pi [cytosol] + Sm (D18:0/24:0), Sphingomyelin [extracellular]. Transport of Sphingomyelin (D18:0/24:0), Active Transport (EC 3.6.3.44), encoded by ABCB1 or ABCC1.
- Sm (D18:0/25:0), Sphingomyelin [cytosol] -> Sm (D18:0/25:0), Sphingomyelin [extracellular]. Transport of Sphingomyelin (D18:0/25:0), no gene assigned. Closed in the default model.
- Sm (D18:0/25:0), Sphingomyelin [extracellular] -> Sm (D18:0/25:0), Sphingomyelin [cytosol]. Transport of Sphingomyelin (D18:0/25:0), Vescicular Transport, no gene assigned. PMID 11581500, 10856719.
- ATP [cytosol] + H2O [cytosol] + Sm (D18:0/25:0), Sphingomyelin [cytosol] -> ADP [cytosol] + H+ [cytosol] + Pi [cytosol] + Sm (D18:0/25:0), Sphingomyelin [extracellular]. Transport of Sphingomyelin (D18:0/25:0), Active Transport (EC 3.6.3.44), encoded by ABCB1 or ABCC1.
- 2-Hydroxy-Isocaproate [extracellular] -> 2-Hydroxy-Isocaproate [cytosol]. Transport of 2-Hydroxy-Isocaproate, Extracellular, Uptake (EC 3.6.3.44), no gene assigned. Closed in the default model.
- 2-Hydroxy-Isocaproate [cytosol] -> 2-Hydroxy-Isocaproate [extracellular]. Transport of 2-Hydroxy-Isocaproate, Extracellular, Secretion, no gene assigned. Closed in the default model.
- methylamine [cytosol] <-> methylamine [extracellular]. Facilitated Diffusion via Aquaporin into Extracellular Space (EC 3.6.3.44), encoded by AQP8. PMID 15948717.
- H+ [cytosol] + methylamine [extracellular] -> H+ [extracellular] + methylamine [cytosol]. Transport via Proton Antiport (Ammonium Transporter Rh Type C Or Type B) into Extracellular Space, encoded by RHBG or RHCG. Closed in the default model.
- Na+ [extracellular] + hexadecenoylcarnitine(9) [extracellular] -> hexadecenoylcarnitine(9) [cytosol] + Na+ [cytosol]. Uptake via Octn2 Transporter into Extracellular Space, encoded by SLC1A5 or SLC22A5. PMID 9685390, 11306651.
- hexadecenoylcarnitine(9) [cytosol] -> hexadecenoylcarnitine(9) [extracellular]. Passive Diffusion into Extracellular Space, no gene assigned. PMID 26037250. Closed in the default model.
- calcitriol [extracellular] -> calcitriol [cytosol]. Transport As Vitamin D, encoded by NPC1L1 or SCARB1 or CD36.
- calcitriol [cytosol] -> calcitriol [extracellular]. Assumed Passive Diffusion into Extracellular Space, no gene assigned. Closed in the default model.
- apoB100 [cytosol] -> apoB100 [extracellular]. Transport of Apo B, Extracellular, no gene assigned. Closed in the default model.
- apoB100 [extracellular] -> apoB100 [cytosol]. Transport of Apo B, Extracellular, no gene assigned. Closed in the default model.
- apoC1 [cytosol] -> apoC1 [extracellular]. Transport of Apo C1, Extracellular, no gene assigned. Closed in the default model.
- apoC1 [extracellular] -> apoC1 [cytosol]. Transport of Apo C1, Extracellular, no gene assigned. Closed in the default model.
- apoC2 [cytosol] -> apoC2 [extracellular]. Transport of Apo C2, Extracellular, no gene assigned. Closed in the default model.
- apoC2 [extracellular] -> apoC2 [cytosol]. Transport of Apo C2, Extracellular, no gene assigned. Closed in the default model.
- apoC3 [cytosol] -> apoC3 [extracellular]. Transport of Apo C3, Extracellular, no gene assigned. Closed in the default model.
- apoC3 [extracellular] -> apoC3 [cytosol]. Transport of Apo C3, Extracellular, no gene assigned. Closed in the default model.
- apoE [cytosol] -> apoE [extracellular]. Transport of Apo E, Extracellular, no gene assigned. Closed in the default model.
- apoE [extracellular] -> apoE [cytosol]. Transport of Apo E, Extracellular, no gene assigned. Closed in the default model.
- ATP [cytosol] + H2O [cytosol] + 12-Dehydrocholic acid; 12-Oxodeoxycholic acid; 12oxo-3alpha,7alpha-Dihydroxy-5beta-cholan-24-oic acid [cytosol] -> ADP [cytosol] + H+ [cytosol] + Pi [cytosol] + 12-Dehydrocholic acid; 12-Oxodeoxycholic acid; 12oxo-3alpha,7alpha-Dihydroxy-5beta-cholan-24-oic acid [extracellular]. 12-Dehydrocholic acid ABC bile acid transporter, encoded by ABCC2 or ABCB11 or ABCC3 or ABCC4. PMID 25210150, 26579438, 23506869. Closed in the default model.
- HCO3- [cytosol] + 12-Dehydrocholic acid; 12-Oxodeoxycholic acid; 12oxo-3alpha,7alpha-Dihydroxy-5beta-cholan-24-oic acid [extracellular] -> HCO3- [extracellular] + 12-Dehydrocholic acid; 12-Oxodeoxycholic acid; 12oxo-3alpha,7alpha-Dihydroxy-5beta-cholan-24-oic acid [cytosol]. 12-Dehydrocholic acid transport via bicarbonate countertransport, encoded by SLCO1B3 or SLCO1B1 or SLC51A or SLC51B. PMID 25210150, 26579438. Closed in the default model.
- 2 Na+ [extracellular] + 12-Dehydrocholic acid; 12-Oxodeoxycholic acid; 12oxo-3alpha,7alpha-Dihydroxy-5beta-cholan-24-oic acid [extracellular] -> 2 Na+ [cytosol] + 12-Dehydrocholic acid; 12-Oxodeoxycholic acid; 12oxo-3alpha,7alpha-Dihydroxy-5beta-cholan-24-oic acid [cytosol]. 12-Dehydrocholic acid transport via sodium cotransport, encoded by SLC10A1 or SLC10A2. PMID 25210150, 26579438. Closed in the default model.
- ATP [cytosol] + H2O [cytosol] + 3-Dehydrochenodeoxychollyc acid; 7oxo-3alpha-hydroxy-5beta-cholan-24-oic acid [cytosol] -> ADP [cytosol] + H+ [cytosol] + Pi [cytosol] + 3-Dehydrochenodeoxychollyc acid; 7oxo-3alpha-hydroxy-5beta-cholan-24-oic acid [extracellular]. 3-Dehydrochenodeoxycholic acid ABC bile acid transporter, encoded by ABCC2 or ABCB11 or ABCC3 or ABCC4. PMID 25210150, 26579438, 23506869. Closed in the default model.
- HCO3- [cytosol] + 3-Dehydrochenodeoxychollyc acid; 7oxo-3alpha-hydroxy-5beta-cholan-24-oic acid [extracellular] -> HCO3- [extracellular] + 3-Dehydrochenodeoxychollyc acid; 7oxo-3alpha-hydroxy-5beta-cholan-24-oic acid [cytosol]. 3-Dehydrochenodeoxycholic acid transport via bicarbonate countertransport, encoded by SLCO1B3 or SLCO1B1 or SLC51A or SLC51B. PMID 25210150, 26579438. Closed in the default model.
- 2 Na+ [extracellular] + 3-Dehydrochenodeoxychollyc acid; 7oxo-3alpha-hydroxy-5beta-cholan-24-oic acid [extracellular] -> 2 Na+ [cytosol] + 3-Dehydrochenodeoxychollyc acid; 7oxo-3alpha-hydroxy-5beta-cholan-24-oic acid [cytosol]. 3-Dehydrochenodeoxycholic acid transport via sodium cotransport, encoded by SLC10A1 or SLC10A2. PMID 25210150, 26579438. Closed in the default model.
- ATP [cytosol] + H2O [cytosol] + 3-Dehydrocholic acid; 3oxo-7alpha,12alpha-Dihydroxy-5beta-cholan-24-oic acid [cytosol] -> ADP [cytosol] + H+ [cytosol] + Pi [cytosol] + 3-Dehydrocholic acid; 3oxo-7alpha,12alpha-Dihydroxy-5beta-cholan-24-oic acid [extracellular]. 3-Dehydrocholic acid  ABC bile acid transporter, encoded by ABCC2 or ABCB11 or ABCC3 or ABCC4. PMID 25210150, 26579438, 23506869. Closed in the default model.
- HCO3- [cytosol] + 3-Dehydrocholic acid; 3oxo-7alpha,12alpha-Dihydroxy-5beta-cholan-24-oic acid [extracellular] -> HCO3- [extracellular] + 3-Dehydrocholic acid; 3oxo-7alpha,12alpha-Dihydroxy-5beta-cholan-24-oic acid [cytosol]. 3-Dehydrocholic acid  transport via bicarbonate countertransport, encoded by SLCO1B3 or SLCO1B1 or SLC51A or SLC51B. PMID 25210150, 26579438. Closed in the default model.
- 2 Na+ [extracellular] + 3-Dehydrocholic acid; 3oxo-7alpha,12alpha-Dihydroxy-5beta-cholan-24-oic acid [extracellular] -> 2 Na+ [cytosol] + 3-Dehydrocholic acid; 3oxo-7alpha,12alpha-Dihydroxy-5beta-cholan-24-oic acid [cytosol]. 3-Dehydrocholic acid  transport via sodium cotransport, encoded by SLC10A1 or SLC10A2. PMID 25210150, 26579438. Closed in the default model.
- ATP [cytosol] + H2O [cytosol] + 3-dehydro-Deoxycholate [cytosol] -> ADP [cytosol] + H+ [cytosol] + Pi [cytosol] + 3-dehydro-Deoxycholate [extracellular]. 3-dehydro-deoxycholic acid ABC bile acid transporter, encoded by ABCC2 or ABCB11 or ABCC3. PMID 25210150, 26579438. Closed in the default model.
- HCO3- [cytosol] + 3-dehydro-Deoxycholate [extracellular] -> HCO3- [extracellular] + 3-dehydro-Deoxycholate [cytosol]. 3-dehydro-deoxycholic acid transport via bicarbonate countertransport, encoded by SLCO1B3 or SLCO1B1 or SLC51A or SLC51B. PMID 25210150, 26579438. Closed in the default model.
- 2 Na+ [extracellular] + 3-dehydro-Deoxycholate [extracellular] -> 2 Na+ [cytosol] + 3-dehydro-Deoxycholate [cytosol]. 3-dehydro-deoxycholic acid transport via sodium cotransport, encoded by SLC10A1 or SLC10A2. PMID 25210150, 26579438. Closed in the default model.
- ATP [cytosol] + H2O [cytosol] + 3-dehydro-Lithocholate [cytosol] -> ADP [cytosol] + H+ [cytosol] + Pi [cytosol] + 3-dehydro-Lithocholate [extracellular]. 3-dehydro-lithocholic acid ABC bile acid transporter, encoded by ABCC2 or ABCB11 or ABCC3. PMID 25210150, 26579438. Closed in the default model.
- HCO3- [cytosol] + 3-dehydro-Lithocholate [extracellular] -> HCO3- [extracellular] + 3-dehydro-Lithocholate [cytosol]. 3-dehydro-lithocholic acid transport via bicarbonate countertransport, encoded by SLCO1B3 or SLCO1B1 or SLC51A or SLC51B. PMID 25210150, 26579438. Closed in the default model.
- 2 Na+ [extracellular] + 3-dehydro-Lithocholate [extracellular] -> 2 Na+ [cytosol] + 3-dehydro-Lithocholate [cytosol]. 3-dehydro-lithocholic acid transport via sodium cotransport, encoded by SLC10A1 or SLC10A2. PMID 25210150, 26579438. Closed in the default model.
- ATP [cytosol] + H2O [cytosol] + 7-Dehydrochenodeoxycholic acid; 7oxo-3alpha-hydroxy-5beta-cholan-24-oic acid [cytosol] -> ADP [cytosol] + H+ [cytosol] + Pi [cytosol] + 7-Dehydrochenodeoxycholic acid; 7oxo-3alpha-hydroxy-5beta-cholan-24-oic acid [extracellular]. 7-Dehydrochenodeoxycholic acid ABC bile acid transporter, encoded by ABCC2 or ABCB11 or ABCC3 or ABCC4. PMID 25210150, 26579438, 23506869. Closed in the default model.
- HCO3- [cytosol] + 7-Dehydrochenodeoxycholic acid; 7oxo-3alpha-hydroxy-5beta-cholan-24-oic acid [extracellular] -> HCO3- [extracellular] + 7-Dehydrochenodeoxycholic acid; 7oxo-3alpha-hydroxy-5beta-cholan-24-oic acid [cytosol]. 7-Dehydrochenodeoxycholic acid transport via bicarbonate countertransport, encoded by SLCO1B3 or SLCO1B1 or SLC51A or SLC51B. PMID 25210150, 26579438. Closed in the default model.
- 2 Na+ [extracellular] + 7-Dehydrochenodeoxycholic acid; 7oxo-3alpha-hydroxy-5beta-cholan-24-oic acid [extracellular] -> 2 Na+ [cytosol] + 7-Dehydrochenodeoxycholic acid; 7oxo-3alpha-hydroxy-5beta-cholan-24-oic acid [cytosol]. 7-Dehydrochenodeoxycholic acid transport via sodium cotransport, encoded by SLC10A1 or SLC10A2. PMID 25210150, 26579438. Closed in the default model.
- ATP [cytosol] + H2O [cytosol] + 7-Dehydrocholic acid; 7-Oxodeoxycholic acid; 7oxo-3alpha,12alpha-Dihydroxy-5beta-cholan-24-oic acid [cytosol] -> ADP [cytosol] + H+ [cytosol] + Pi [cytosol] + 7-Dehydrocholic acid; 7-Oxodeoxycholic acid; 7oxo-3alpha,12alpha-Dihydroxy-5beta-cholan-24-oic acid [extracellular]. 7-Dehydrocholic acid ABC bile acid transporter, encoded by ABCC2 or ABCB11 or ABCC3 or ABCC4. PMID 25210150, 26579438, 23506869. Closed in the default model.
- HCO3- [cytosol] + 7-Dehydrocholic acid; 7-Oxodeoxycholic acid; 7oxo-3alpha,12alpha-Dihydroxy-5beta-cholan-24-oic acid [extracellular] -> HCO3- [extracellular] + 7-Dehydrocholic acid; 7-Oxodeoxycholic acid; 7oxo-3alpha,12alpha-Dihydroxy-5beta-cholan-24-oic acid [cytosol]. 7-Dehydrocholic acid transport via bicarbonate countertransport, encoded by SLCO1B3 or SLCO1B1 or SLC51A or SLC51B. PMID 25210150, 26579438. Closed in the default model.
- 2 Na+ [extracellular] + 7-Dehydrocholic acid; 7-Oxodeoxycholic acid; 7oxo-3alpha,12alpha-Dihydroxy-5beta-cholan-24-oic acid [extracellular] -> 2 Na+ [cytosol] + 7-Dehydrocholic acid; 7-Oxodeoxycholic acid; 7oxo-3alpha,12alpha-Dihydroxy-5beta-cholan-24-oic acid [cytosol]. 7-Dehydrocholic acid transport via sodium cotransport, encoded by SLC10A1 or SLC10A2. PMID 25210150, 26579438. Closed in the default model.
- ATP [cytosol] + H2O [cytosol] + Cholic acid 3-sulfate [cytosol] -> ADP [cytosol] + H+ [cytosol] + Pi [cytosol] + Cholic acid 3-sulfate [extracellular]. Cholic acid 3-sulfate ABC bile acid transporter, encoded by ABCC2 or ABCC3 or ABCG2 or ABCC4. PMID 19131563, 25210150. Closed in the default model.
- HCO3- [cytosol] + Cholic acid 3-sulfate [extracellular] -> HCO3- [extracellular] + Cholic acid 3-sulfate [cytosol]. Cholic acid 3-sulfate transport via bicarbonate countertransport, encoded by SLCO1B3 or SLCO1B1. PMID 19131563. Closed in the default model.
- ATP [cytosol] + H2O [cytosol] + Coprostanol [cytosol] -> ADP [cytosol] + H+ [cytosol] + Pi [cytosol] + Coprostanol [extracellular]. Coprostanol ABC bile acid transporter, encoded by ABCC2 or ABCB11 or ABCC3 or ABCC4. PMID 25210150, 26579438, 23506869. Closed in the default model.
- HCO3- [cytosol] + Coprostanol [extracellular] -> HCO3- [extracellular] + Coprostanol [cytosol]. Coprostanol transport via bicarbonate countertransport, encoded by SLCO1B3 or SLCO1B1 or SLC51A or SLC51B. PMID 25210150, 26579438. Closed in the default model.
- 2 Na+ [extracellular] + Coprostanol [extracellular] -> 2 Na+ [cytosol] + Coprostanol [cytosol]. Coprostanol transport via sodium cotransport, encoded by SLC10A1 or SLC10A2. PMID 25210150, 26579438. Closed in the default model.
- ATP [cytosol] + H2O [cytosol] + Deoxycholic acid 3-sulfate [cytosol] -> ADP [cytosol] + H+ [cytosol] + Pi [cytosol] + Deoxycholic acid 3-sulfate [extracellular]. Deoxycholic acid 3-sulfate ABC bile acid transporter, encoded by ABCC2 or ABCC3 or ABCG2 or ABCC4. PMID 19131563, 25210150. Closed in the default model.
- HCO3- [cytosol] + Deoxycholic acid 3-sulfate [extracellular] -> HCO3- [extracellular] + Deoxycholic acid 3-sulfate [cytosol]. Deoxycholic acid 3-sulfate transport via bicarbonate countertransport, encoded by SLCO1B3 or SLCO1B1. PMID 19131563. Closed in the default model.
- ATP [cytosol] + H2O [cytosol] + Glycocholic acid 3-sulfate [cytosol] -> ADP [cytosol] + H+ [cytosol] + Pi [cytosol] + Glycocholic acid 3-sulfate [extracellular]. Glycocholic acid 3-sulfate ABC bile acid transporter, encoded by ABCC2 or ABCC3 or ABCG2 or ABCC4. PMID 19131563, 25210150. Closed in the default model.
- HCO3- [cytosol] + Glycocholic acid 3-sulfate [extracellular] -> HCO3- [extracellular] + Glycocholic acid 3-sulfate [cytosol]. Glycocholic acid 3-sulfate transport via bicarbonate countertransport, encoded by SLCO1B3 or SLCO1B1. PMID 19131563. Closed in the default model.
- ATP [cytosol] + H2O [cytosol] + Glycochenodeoxycholic acid 3-sulfate [cytosol] -> ADP [cytosol] + H+ [cytosol] + Pi [cytosol] + Glycochenodeoxycholic acid 3-sulfate [extracellular]. Glycochenodeoxycholic acid 3-sulfate ABC bile acid transporter, encoded by ABCC2 or ABCC3 or ABCG2 or ABCC4. PMID 19131563, 25210150. Closed in the default model.
- HCO3- [cytosol] + Glycochenodeoxycholic acid 3-sulfate [extracellular] -> HCO3- [extracellular] + Glycochenodeoxycholic acid 3-sulfate [cytosol]. Glycochenodeoxycholic acid 3-sulfate via bicarbonate countertransport, encoded by SLCO1B3 or SLCO1B1. PMID 19131563. Closed in the default model.
- ATP [cytosol] + H2O [cytosol] + Glycodeoxycholic acid 3-sulfate [cytosol] -> ADP [cytosol] + H+ [cytosol] + Pi [cytosol] + Glycodeoxycholic acid 3-sulfate [extracellular]. Glycodeoxycholic acid 3-sulfate ABC bile acid transporter, encoded by ABCC2 or ABCC3 or ABCG2 or ABCC4. PMID 19131563, 25210150. Closed in the default model.
- HCO3- [cytosol] + Glycodeoxycholic acid 3-sulfate [extracellular] -> HCO3- [extracellular] + Glycodeoxycholic acid 3-sulfate [cytosol]. Glycodeoxycholic acid 3-sulfate via bicarbonate countertransport, encoded by SLCO1B3 or SLCO1B1. PMID 19131563. Closed in the default model.
- ATP [cytosol] + H2O [cytosol] + Glycoursodeoxycholic acid 3-sulfate [cytosol] -> ADP [cytosol] + H+ [cytosol] + Pi [cytosol] + Glycoursodeoxycholic acid 3-sulfate [extracellular]. Glycoursodeoxycholic acid 3-sulfate ABC bile acid transporter, encoded by ABCC2 or ABCC3 or ABCG2 or ABCC4. PMID 19131563, 25210150. Closed in the default model.
- HCO3- [cytosol] + Glycoursodeoxycholic acid 3-sulfate [extracellular] -> HCO3- [extracellular] + Glycoursodeoxycholic acid 3-sulfate [cytosol]. Glycoursodeoxycholic acid 3-sulfate via bicarbonate countertransport, encoded by SLCO1B3 or SLCO1B1. PMID 19131563. Closed in the default model.
- ATP [cytosol] + H2O [cytosol] + Hyocholic acid; gamma-Muricholate [cytosol] -> ADP [cytosol] + H+ [cytosol] + Pi [cytosol] + Hyocholic acid; gamma-Muricholate [extracellular]. hyocholic acid ABC bile acid transporter, encoded by ABCC2 or ABCB11 or ABCC3. PMID 25210150, 26579438. Closed in the default model.
- HCO3- [cytosol] + Hyocholic acid; gamma-Muricholate [extracellular] -> HCO3- [extracellular] + Hyocholic acid; gamma-Muricholate [cytosol]. hyocholic acid transport via bicarbonate countertransport, encoded by SLCO1B3 or SLCO1B1 or SLC51A or SLC51B. PMID 25210150, 26579438. Closed in the default model.
- Hyocholic acid; gamma-Muricholate [cytosol] -> Hyocholic acid; gamma-Muricholate [endoplasmic reticulum]. Bile salt transport (hyocholic acid), no gene assigned. PMID 15975683. Closed in the default model.
- 2 Na+ [extracellular] + Hyocholic acid; gamma-Muricholate [extracellular] -> 2 Na+ [cytosol] + Hyocholic acid; gamma-Muricholate [cytosol]. hyocholic acid transport via sodium cotransport, encoded by SLC10A1 or SLC10A2. PMID 25210150, 26579438. Closed in the default model.
- ATP [cytosol] + H2O [cytosol] + Isochenodeoxycholic acid; 3beta,7alpha-Dihydroxy-5beta-cholanic acid [cytosol] -> ADP [cytosol] + H+ [cytosol] + Pi [cytosol] + Isochenodeoxycholic acid; 3beta,7alpha-Dihydroxy-5beta-cholanic acid [extracellular]. Isochenodeoxycholic acid ABC bile acid transporter, encoded by ABCC2 or ABCB11 or ABCC3 or ABCC4. PMID 25210150, 26579438, 23506869. Closed in the default model.
- HCO3- [cytosol] + Isochenodeoxycholic acid; 3beta,7alpha-Dihydroxy-5beta-cholanic acid [extracellular] -> HCO3- [extracellular] + Isochenodeoxycholic acid; 3beta,7alpha-Dihydroxy-5beta-cholanic acid [cytosol]. Isochenodeoxycholic acid transport via bicarbonate countertransport, encoded by SLCO1B3 or SLCO1B1 or SLC51A or SLC51B. PMID 25210150, 26579438. Closed in the default model.
- 2 Na+ [extracellular] + Isochenodeoxycholic acid; 3beta,7alpha-Dihydroxy-5beta-cholanic acid [extracellular] -> 2 Na+ [cytosol] + Isochenodeoxycholic acid; 3beta,7alpha-Dihydroxy-5beta-cholanic acid [cytosol]. Isochenodeoxycholic acid transport via sodium cotransport, encoded by SLC10A1 or SLC10A2. PMID 25210150, 26579438. Closed in the default model.
- ATP [cytosol] + H2O [cytosol] + Isochenodeoxycholic acid; 3beta,7alpha,12alpha-Trihydroxy-5beta-cholanic acid [cytosol] -> ADP [cytosol] + H+ [cytosol] + Pi [cytosol] + Isochenodeoxycholic acid; 3beta,7alpha,12alpha-Trihydroxy-5beta-cholanic acid [extracellular]. Isocholic acid ABC bile acid transporter, encoded by ABCC2 or ABCB11 or ABCC3 or ABCC4. PMID 25210150, 26579438, 23506869. Closed in the default model.
- HCO3- [cytosol] + Isochenodeoxycholic acid; 3beta,7alpha,12alpha-Trihydroxy-5beta-cholanic acid [extracellular] -> HCO3- [extracellular] + Isochenodeoxycholic acid; 3beta,7alpha,12alpha-Trihydroxy-5beta-cholanic acid [cytosol]. Isocholic acid transport via bicarbonate countertransport, encoded by SLCO1B3 or SLCO1B1 or SLC51A or SLC51B. PMID 25210150, 26579438. Closed in the default model.
- 2 Na+ [extracellular] + Isochenodeoxycholic acid; 3beta,7alpha,12alpha-Trihydroxy-5beta-cholanic acid [extracellular] -> 2 Na+ [cytosol] + Isochenodeoxycholic acid; 3beta,7alpha,12alpha-Trihydroxy-5beta-cholanic acid [cytosol]. Isocholic acid transport via sodium cotransport, encoded by SLC10A1 or SLC10A2. PMID 25210150, 26579438. Closed in the default model.
- ATP [cytosol] + H2O [cytosol] + Lithocholic acid 3-sulfate [cytosol] -> ADP [cytosol] + H+ [cytosol] + Pi [cytosol] + Lithocholic acid 3-sulfate [extracellular]. Lithocholic acid 3-sulfate ABC bile acid transporter, encoded by ABCC2 or ABCC3 or ABCG2 or ABCC4. PMID 19131563, 25210150. Closed in the default model.
- HCO3- [cytosol] + Lithocholic acid 3-sulfate [extracellular] -> HCO3- [extracellular] + Lithocholic acid 3-sulfate [cytosol]. Lithocholic acid 3-sulfate transport via bicarbonate countertransport, encoded by SLCO1B3 or SLCO1B1. PMID 19131563. Closed in the default model.
- ATP [cytosol] + H2O [cytosol] + Taurocholic acid 3-sulfate [cytosol] -> ADP [cytosol] + H+ [cytosol] + Pi [cytosol] + Taurocholic acid 3-sulfate [extracellular]. Taurocholic acid 3-sulfate ABC bile acid transporter, encoded by ABCC2 or ABCC3 or ABCG2 or ABCC4. PMID 19131563, 25210150. Closed in the default model.
- HCO3- [cytosol] + Taurocholic acid 3-sulfate [extracellular] -> HCO3- [extracellular] + Taurocholic acid 3-sulfate [cytosol]. Taurocholic acid 3-sulfate transport via bicarbonate countertransport, encoded by SLCO1B3 or SLCO1B1. PMID 19131563. Closed in the default model.
- ATP [cytosol] + H2O [cytosol] + Taurochenodeoxycholic acid 3-sulfate [cytosol] -> ADP [cytosol] + H+ [cytosol] + Pi [cytosol] + Taurochenodeoxycholic acid 3-sulfate [extracellular]. Taurochenodeoxycholic acid 3-sulfate ABC bile acid transporter, encoded by ABCC2 or ABCC3 or ABCG2 or ABCC4. PMID 19131563, 25210150. Closed in the default model.
- HCO3- [cytosol] + Taurochenodeoxycholic acid 3-sulfate [extracellular] -> HCO3- [extracellular] + Taurochenodeoxycholic acid 3-sulfate [cytosol]. Taurochenodeoxycholic acid 3-sulfate transport via bicarbonate countertransport, encoded by SLCO1B3 or SLCO1B1. PMID 19131563. Closed in the default model.
- ATP [cytosol] + H2O [cytosol] + Taurodeoxycholic acid 3-sulfate [cytosol] -> ADP [cytosol] + H+ [cytosol] + Pi [cytosol] + Taurodeoxycholic acid 3-sulfate [extracellular]. Taurodeoxycholic acid 3-sulfate ABC bile acid transporter, encoded by ABCC2 or ABCC3 or ABCG2 or ABCC4. PMID 19131563, 25210150. Closed in the default model.
- HCO3- [cytosol] + Taurodeoxycholic acid 3-sulfate [extracellular] -> HCO3- [extracellular] + Taurodeoxycholic acid 3-sulfate [cytosol]. Taurodeoxycholic acid 3-sulfate transport via bicarbonate countertransport, encoded by SLCO1B3 or SLCO1B1. PMID 19131563. Closed in the default model.
- ATP [cytosol] + H2O [cytosol] + Taurohyocholic acid; N-(3alpha,6alpha,7alpha-Trihydroxy-5beta-cholan-24-oyl)taurine [cytosol] -> ADP [cytosol] + H+ [cytosol] + Pi [cytosol] + Taurohyocholic acid; N-(3alpha,6alpha,7alpha-Trihydroxy-5beta-cholan-24-oyl)taurine [extracellular]. taurohyocholic acid ABC bile acid transporter, encoded by ABCC2 or ABCB11 or ABCC3. PMID 25210150, 26579438. Closed in the default model.
- HCO3- [cytosol] + Taurohyocholic acid; N-(3alpha,6alpha,7alpha-Trihydroxy-5beta-cholan-24-oyl)taurine [extracellular] -> HCO3- [extracellular] + Taurohyocholic acid; N-(3alpha,6alpha,7alpha-Trihydroxy-5beta-cholan-24-oyl)taurine [cytosol]. taurohyocholic acid transport via bicarbonate countertransport, encoded by SLCO1B3 or SLCO1B1 or SLC51A or SLC51B. PMID 25210150, 26579438. Closed in the default model.
- 2 Na+ [extracellular] + Taurohyocholic acid; N-(3alpha,6alpha,7alpha-Trihydroxy-5beta-cholan-24-oyl)taurine [extracellular] -> 2 Na+ [cytosol] + Taurohyocholic acid; N-(3alpha,6alpha,7alpha-Trihydroxy-5beta-cholan-24-oyl)taurine [cytosol]. taurohyocholic acid transport via sodium cotransport, encoded by SLC10A1 or SLC10A2. PMID 25210150, 26579438. Closed in the default model.
- ATP [cytosol] + H2O [cytosol] + Tauroursodeoxycholic acid 3-sulfate [cytosol] -> ADP [cytosol] + H+ [cytosol] + Pi [cytosol] + Tauroursodeoxycholic acid 3-sulfate [extracellular]. Tauroursodeoxycholic acid 3-sulfate ABC bile acid transporter, encoded by ABCC2 or ABCC3 or ABCG2 or ABCC4. PMID 19131563, 25210150. Closed in the default model.
- HCO3- [cytosol] + Tauroursodeoxycholic acid 3-sulfate [extracellular] -> HCO3- [extracellular] + Tauroursodeoxycholic acid 3-sulfate [cytosol]. Tauroursodeoxycholic acid 3-sulfate transport via bicarbonate countertransport, encoded by SLCO1B3 or SLCO1B1. PMID 19131563. Closed in the default model.
- ATP [cytosol] + H2O [cytosol] + Ursocholic acid; 3alpha,7beta,12alpha-Trihydroxy-5beta-cholan-24-oic acid; 3alpha,7beta,12alpha-Trihydroxy-5beta-cholanic acid; 7beta-Hydroxyisocholic acid; 7-Epicholic acid [cytosol] -> ADP [cytosol] + H+ [cytosol] + Pi [cytosol] + Ursocholic acid; 3alpha,7beta,12alpha-Trihydroxy-5beta-cholan-24-oic acid; 3alpha,7beta,12alpha-Trihydroxy-5beta-cholanic acid; 7beta-Hydroxyisocholic acid; 7-Epicholic acid [extracellular]. Ursocholic acid ABC bile acid transporter, encoded by ABCC2 or ABCB11 or ABCC3 or ABCC4. PMID 25210150, 26579438, 23506869. Closed in the default model.
- HCO3- [cytosol] + Ursocholic acid; 3alpha,7beta,12alpha-Trihydroxy-5beta-cholan-24-oic acid; 3alpha,7beta,12alpha-Trihydroxy-5beta-cholanic acid; 7beta-Hydroxyisocholic acid; 7-Epicholic acid [extracellular] -> HCO3- [extracellular] + Ursocholic acid; 3alpha,7beta,12alpha-Trihydroxy-5beta-cholan-24-oic acid; 3alpha,7beta,12alpha-Trihydroxy-5beta-cholanic acid; 7beta-Hydroxyisocholic acid; 7-Epicholic acid [cytosol]. Ursocholic acid transport via bicarbonate countertransport, encoded by SLCO1B3 or SLCO1B1 or SLC51A or SLC51B. PMID 25210150, 26579438. Closed in the default model.
- 2 Na+ [extracellular] + Ursocholic acid; 3alpha,7beta,12alpha-Trihydroxy-5beta-cholan-24-oic acid; 3alpha,7beta,12alpha-Trihydroxy-5beta-cholanic acid; 7beta-Hydroxyisocholic acid; 7-Epicholic acid [extracellular] -> 2 Na+ [cytosol] + Ursocholic acid; 3alpha,7beta,12alpha-Trihydroxy-5beta-cholan-24-oic acid; 3alpha,7beta,12alpha-Trihydroxy-5beta-cholanic acid; 7beta-Hydroxyisocholic acid; 7-Epicholic acid [cytosol]. Ursocholic acid transport via sodium cotransport, encoded by SLC10A1 or SLC10A2. PMID 25210150, 26579438. Closed in the default model.
- ATP [cytosol] + H2O [cytosol] + omega-muricholic acid [cytosol] -> ADP [cytosol] + H+ [cytosol] + Pi [cytosol] + omega-muricholic acid [extracellular]. MAR10082, encoded by ABCB11 or ABCC3. PMID 17404808, 19498215. Closed in the default model.
- 2 Na+ [extracellular] + omega-muricholic acid [extracellular] -> 2 Na+ [cytosol] + omega-muricholic acid [cytosol]. MAR10118, encoded by SLC10A1. PMID 17404808, 19498215. Closed in the default model.
- ATP [cytosol] + H2O [cytosol] + hyocholic acid [cytosol] -> ADP [cytosol] + H+ [cytosol] + Pi [cytosol] + hyocholic acid [extracellular]. MAR10103, encoded by ABCB11 or ABCC3. PMID 17404808, 19498215. Closed in the default model.
- 2 Na+ [extracellular] + hyocholic acid [extracellular] -> 2 Na+ [cytosol] + hyocholic acid [cytosol]. MAR10119, encoded by SLC10A1. PMID 17404808, 19498215. Closed in the default model.
- ATP [cytosol] + H2O [cytosol] + dehydrocholic acid [cytosol] -> ADP [cytosol] + H+ [cytosol] + Pi [cytosol] + dehydrocholic acid [extracellular]. MAR10110, encoded by ABCB11 or ABCC3. PMID 17404808, 19498215. Closed in the default model.
- 2 Na+ [extracellular] + dehydrocholic acid [extracellular] -> 2 Na+ [cytosol] + dehydrocholic acid [cytosol]. MAR10120, encoded by SLC10A1. PMID 17404808, 19498215. Closed in the default model.
- ATP [cytosol] + H2O [cytosol] + tauro-hyodeoxycholic acid [cytosol] -> ADP [cytosol] + H+ [cytosol] + Pi [cytosol] + tauro-hyodeoxycholic acid [extracellular]. MAR10125, encoded by ABCB11 or ABCC3. PMID 17404808, 19498215. Closed in the default model.
- 2 Na+ [extracellular] + tauro-hyodeoxycholic acid [extracellular] -> 2 Na+ [cytosol] + tauro-hyodeoxycholic acid [cytosol]. MAR10127, encoded by SLC10A1. PMID 17404808, 19498215. Closed in the default model.
Boundary reactions, extracellular, both ways: lathosterol.